# Sulfur cycle - Lacticaseibacillus paracasei LC2W
KEGG pathway lce01320
Organism: Lacticaseibacillus paracasei LC2W (Prokaryotes > Bacteria > Bacilli > Lacticaseibacillus)
Genes are placed on KEGG's reference pathway by orthology. The organism may not use every step.
Class: Pathway map

[Reactions]
Hydrogen sulfide => L-Cysteine. O-Acetyl-L-serine + Hydrogen sulfide <=> L-Cysteine + Acetate (R00897, EC 2.5.1.47). Catalysed by cysteine synthase: LC2W_0547, cysK (LC2W_p15).

[Modules complete in this genome]
Cysteine biosynthesis, serine => cysteine (M00021)
